One subsystem of iCV785 (rpazuki/Organisms-Of-Interest), a genome-scale metabolic model of an organism or community that the file does not name: 5 reactions and 3 genes.

1. 2-ISOPROPYLMALATESYN-RXN, EC 2.3.3.13
   2-oxoisovalerate + acetyl-CoA + H2O → (2S)-2-isopropylmalate + CoA + H+  (cytosol)
   Genes: Rhimi1_1_286074

2. 3-ISOPROPYLMALISOM-RXN, EC 4.2.1.33
   (2S)-2-isopropylmalate → 2-isopropylmaleate + H2O  (cytosol)
   Genes: Rhimi1_1_233882

3. RXN-8991, EC 4.2.1.33
   2-isopropylmaleate + H2O → (2R,3S)-3-isopropylmalate  (cytosol)
   Genes: Rhimi1_1_233882

4. 3-ISOPROPYLMALDEHYDROG-RXN, EC 1.1.1.85
   (2R,3S)-3-isopropylmalate + NAD+ → (2S)-2-isopropyl-3-oxosuccinate + NADH + H+  (cytosol)
   Genes: Rhimi1_1_237219

5. RXN-7800
   (2S)-2-isopropyl-3-oxosuccinate + H+ → 4-methyl-2-oxopentanoate + CO2  (cytosol)
   Genes: none (spontaneous)

Genes: Rhimi1_1_237219, Rhimi1_1_233882, Rhimi1_1_286074

Subsystem: L-leucine biosynthesis